# Integrated stress response (ISR) signaling pathway - Brucella sp. 09RB8471
KEGG pathway brj04156
Organism: Brucella sp. 09RB8471 (Prokaryotes > Bacteria > Alphaproteobacteria > Brucella)
Derived from the reference map by orthology, which does not show that the pathway is active here.
Class: Cellular Processes > Cell growth and death

Genes:
- BKD03_00335: tRNA-Met [K14230]
- BKD03_12560: tRNA-Met [K14230]
- BKD03_13620: tRNA-Met [K14230]
- BKD03_13820: tRNA-Met [K14230]
- BKD03_14430: tRNA-Met [K14230]
- BKD03_11165: molecular chaperone DnaK [K04043]
- BKD03_05430: chaperonin GroL [K04077; EC 5.6.1.7]
- BKD03_11815: gamma-glutamylcyclotransferase [K07232; EC 4.3.2.7]
